2016_04_11_model (PriceLab/metnetsViz): Histidine Biosynthesis
Organism: an organism or community that the file does not name
11 reactions and 13 genes.

- 2-Oxoglutarate + L-histidinol-phosphate <-> L-Glutamate + imidazole acetol-phosphate in the cytosol. 5-Amino-2-oxopentanoate:2-oxoglutarate aminotransferase (EC 2.6.1.9), encoded by mmp1216 and mmp1527.
- L-Aspartate + GTP + IMP -> 2 H+ + Phosphate + Adenylosuccinate + GDP in the cytosol. IMP:L-aspartate ligase (GDP-forming) (EC 6.3.4.4), encoded by mmp1432.
- ATP + PRPP -> PPi + Phosphoribosyl-ATP in the cytosol. 1-(5-Phospho-D-ribosyl)-ATP:pyrophosphate phosphoribosyl-transferase (EC 2.4.2.17), encoded by mmp0947.
- H2O + Phosphoribosyl-ATP -> PPi + Phosphoribosyl-AMP in the cytosol. Phosphoribosyl-ATP pyrophosphohydrolase (EC 3.6.1.31), encoded by mmp0280 and mmp0051.
- H2O + Phosphoribosyl-AMP <-> phosphoribosylformiminoaicar-phosphate in the cytosol. 1-(5-phospho-D-ribosyl)-AMP 1,6-hydrolase (EC 3.5.4.19), encoded by mmp0280 and mmp0051.
- phosphoribosylformiminoaicar-phosphate <-> phosphoribulosylformimino-AICAR-phosphate in the cytosol. N-(5'-Phospho-D-ribosylformimino)-5-amino-1- (EC 5.3.1.16), encoded by mmp0417.
- L-Glutamine + phosphoribulosylformimino-AICAR-phosphate -> H+ + L-Glutamate + AICAR + D-erythro-imidazol-glycerol-phosphate in the cytosol. Imidazole-glycerol-3-phosphate synthase (EC 2.4.2.-, 4.1.3.-, 4.3.2.10), encoded by (mmp0256 or mmp1082) and (mmp1722 or mmp1083).
- D-erythro-imidazol-glycerol-phosphate -> H2O + imidazole acetol-phosphate in the cytosol. D-erythro-1-(Imidazol-4-yl)glycerol 3-phosphate hydro-lyase (EC 4.2.1.19), encoded by mmp0548.
- H2O + L-histidinol-phosphate -> H+ + Phosphate + L-Histidinol in the cytosol. L-Histidinol-phosphate phosphohydrolase (EC 3.1.3.15), encoded by mmp0548.
- NAD + L-Histidinol <-> H+ + NADH + L-Histidinal in the cytosol. L-Histidinol:NAD+ oxidoreductase (EC 1.1.1.23), encoded by mmp0968.
- H2O + NAD + L-Histidinal -> 2 H+ + NADH + L-Histidine in the cytosol. L-Histidinal:NAD+ oxidoreductase (EC 1.1.1.23), encoded by mmp0968.